Retinol metabolism in Lactobacillus sp. UMNPBX7
Subsystem of Lactobacillus sp. UMNPBX7 (Tjmoutinho/Lactobacillus), a genome-scale metabolic model of Lactobacillus sp. UMNPBX7. It holds 4 reactions and 4 genes.
The model file names no subsystems; reactions are grouped by the subsystem or pathway that their identifiers have in BiGG, VMH, KEGG or MetaCyc, so a group may be only a fragment of its pathway.

1. Palmitoyl-CoA:retinol O-acyltransferase (rxn01701_c), EC 2.3.1.76
   Palmitoyl-CoA + Retinol ⇌ CoA + Retinol palmitate  (cytosol)
   Genes: 2042040_._3_._peg_._699

2. Acyl-CoA:retinol O-acyltransferase (rxn06160_c), EC 2.3.1.76
   Retinol + Acyl-CoA ⇌ CoA + H+ + Retinyl ester  (cytosol)
   Genes: 2042040_._3_._peg_._699

3. Retinol:NAD+ oxidoreductase (rxn01530_c), EC 1.1.1.1, 1.1.1.105
   NAD + Retinol ⇌ NADH + H+ + Retinal  (cytosol)
   Genes: 2042040_._3_._peg_._105 or 2042040_._3_._peg_._44 or 2042040_._3_._peg_._64

4. Palmitoyl-CoA:retinol O-acyltransferase (rxn11892_c), EC 2.3.1.76
   Palmitoyl-CoA + 11-cis-Retinol ⇌ CoA + 11-cis-Retinyl palmitate  (cytosol)
   Genes: 2042040_._3_._peg_._699

Genes: 2042040_._3_._peg_._699, 2042040_._3_._peg_._105, 2042040_._3_._peg_._44, 2042040_._3_._peg_._64